One subsystem of Lactobacillus sp. HMSC056D05 (Tjmoutinho/Lactobacillus), a genome-scale metabolic model of Lactobacillus sp. HMSC056D05: 9 reactions and 10 genes.
The model file names no subsystems; reactions are grouped by the subsystem or pathway that their identifiers have in BiGG, VMH, KEGG or MetaCyc, so a group may be only a fragment of its pathway.

- ATP + Mevalonic acid <=> ADP + H+ + 5-phosphomevalonate in the cytosol. ATP:(R)-mevalonate 5-phosphotransferase (EC 2.7.1.36), encoded by 1739473_._3_._peg_._1186.
- ATP + H+ + 5-phosphomevalonate <=> ADP + 5-diphosphomevalonate in the cytosol. ATP:(R)-5-phosphomevalonate phosphotransferase (EC 2.7.4.2), encoded by 1739473_._3_._peg_._77.
- ATP + 5-diphosphomevalonate => ADP + Phosphate + CO2 + Isopentenyldiphosphate in the cytosol. ATP:(R)-5-diphosphomevalonate carboxy-lyase (adding ATP; isopentenyl-diphosphate-forming) (EC 4.1.1.33), encoded by 1739473_._3_._peg_._1187.
- Isopentenyldiphosphate + Farnesyldiphosphate => PPi + H+ + Geranylgeranyl diphosphate in the cytosol. trans,trans-Farnesyl-diphosphate:isopentenyl-diphosphate farnesyltranstransferase (EC 2.5.1.29), encoded by (1739473_._3_._peg_._3125 or 1739473_._3_._peg_._913) or 1739473_._3_._peg_._3126.
- Isopentenyldiphosphate <=> DMAPP in the cytosol. Isopentenyl-diphosphate delta3-delta2-isomerase (EC 5.3.3.2), encoded by 1739473_._3_._peg_._1188.
- Isopentenyldiphosphate + DMAPP => PPi + H+ + Geranyldiphosphate in the cytosol. Dimethylallyl-diphosphate:isopentenyl-diphosphate (EC 2.5.1.1), encoded by 1739473_._3_._peg_._2202.
- Isopentenyldiphosphate + Geranyldiphosphate => PPi + H+ + Farnesyldiphosphate in the cytosol. Geranyl-diphosphate:isopentenyl-diphosphate geranyltrans-transferase (EC 2.5.1.10), encoded by 1739473_._3_._peg_._2202 or 1739473_._3_._peg_._2202.
- 8 Isopentenyldiphosphate + Farnesyldiphosphate <=> 8 PPi + 8 H+ + Bactoprenyl diphosphate in the cytosol. Undecaprenyl diphosphate synthase (EC 2.5.1.31), encoded by 1739473_._3_._peg_._2257.
- 2 NAD + CoA + Mevalonic acid <=> 2 NADH + 2 H+ + HMG-CoA in the cytosol. (R)-Mevalonate:NAD+ oxidoreductase (CoA-acetylating) (EC 1.1.1.88), encoded by 1739473_._3_._peg_._415.

Subsystem: Terpenoid backbone biosynthesis